Transport, periplasmatic in Campylobacter ureolyticus RIGS 9880
Subsystem of AGORA2 Campylobacter ureolyticus RIGS 9880, a genome-scale metabolic model of Campylobacter ureolyticus RIGS 9880, version 2.01. It holds 170 reactions.

reaction | equation | compartment | EC | gene rule | PMID
26DAP_Mtex: meso-2,6-Diaminoheptanedioate diffusion extracellular to periplasm | meso-2,6-Diaminoheptanedioate [extracellular space] <=> meso-2,6-Diaminoheptanedioate [periplasm] | several | - | - | -
26DAPt2rpp: meso-2,6-Diaminoheptanedioate transport via proton symport, reversible, periplasmatic | meso-2,6-Diaminoheptanedioate [periplasm] + proton [periplasm] <=> meso-2,6-Diaminoheptanedioate [cytosol] + proton [cytosol] | several | - | - | -
ACtex: acetate diffusion extracellular to periplasm | Acetate [extracellular space] <=> Acetate [periplasm] | several | - | - | -
ACtrpp: acetate transporter, periplasmatic | Acetate [periplasm] <=> Acetate [cytosol] | several | - | - | -
AKGtex: 2-Oxoglutarate diffusion extracellular to periplasm | 2-Oxoglutarate [extracellular space] <=> 2-Oxoglutarate [periplasm] | several | - | - | -
AKGt2rpp: 2-oxoglutarate reversible transport via symport, periplasmatic | 2-Oxoglutarate [periplasm] + proton [periplasm] <=> 2-Oxoglutarate [cytosol] + proton [cytosol] | several | - | - | -
ALAASPtex: L-alanyl-L-aspartate diffusion extracellular to periplasm | L-alanyl-L-aspartate [extracellular space] <=> L-alanyl-L-aspartate [periplasm] | several | - | - | -
ALAASPabcpp: L-alanyl-L-aspartate transport via ABC system, periplasmatic | L-alanyl-L-aspartate [periplasm] + ATP [cytosol] + Water [cytosol] => ADP [cytosol] + L-alanyl-L-aspartate [cytosol] + proton [cytosol] + hydrogenphosphate [cytosol] | several | - | - | -
ALAGLNtex: L-alanyl-L-glutamine diffusion extracellular to periplasm | L-alanyl-L-glutamine [extracellular space] <=> L-alanyl-L-glutamine [periplasm] | several | - | - | -
ALAGLNabcpp: L-alanyl-L-glutamine transport via ABC system, periplasmatic | L-alanyl-L-glutamine [periplasm] + ATP [cytosol] + Water [cytosol] => ADP [cytosol] + L-alanyl-L-glutamine [cytosol] + proton [cytosol] + hydrogenphosphate [cytosol] | several | - | - | -
ALAGLUtex: L-alanyl-L-glutamate diffusion extracellular to periplasm | L-alanyl-L-glutamate [extracellular space] <=> L-alanyl-L-glutamate [periplasm] | several | - | - | -
ALAGLUabcpp: L-alanyl-L-glutamate transport via ABC system, periplasmatic | L-alanyl-L-glutamate [periplasm] + ATP [cytosol] + Water [cytosol] => ADP [cytosol] + L-alanyl-L-glutamate [cytosol] + proton [cytosol] + hydrogenphosphate [cytosol] | several | - | - | -
ALAGLYtex: L-alanylglycine diffusion extracellular to periplasm | L-alanylglycine [extracellular space] <=> L-alanylglycine [periplasm] | several | - | - | -
ALAGLYabcpp: L-alanylglycine transport via ABC system, periplasmatic | L-alanylglycine [periplasm] + ATP [cytosol] + Water [cytosol] => ADP [cytosol] + L-alanylglycine [cytosol] + proton [cytosol] + hydrogenphosphate [cytosol] | several | - | - | -
ALAHIStex: L-alanyl-L-histidine diffusion extracellular to periplasm | L-alanyl-L-histidine [extracellular space] <=> L-alanyl-L-histidine [periplasm] | several | - | - | -
ALAHISabcpp: L-alanyl-L-histidine transport via ABC system, periplasmatic | L-alanyl-L-histidine [periplasm] + ATP [cytosol] + Water [cytosol] => ADP [cytosol] + L-alanyl-L-histidine [cytosol] + proton [cytosol] + hydrogenphosphate [cytosol] | several | - | - | -
ALALEUtex: L-alanyl-L-leucine diffusion extracellular to periplasm | L-alanyl-L-leucine [extracellular space] <=> L-alanyl-L-leucine [periplasm] | several | - | - | -
ALALEUabcpp: L-alanyl-L-leucine transport via ABC system, periplasmatic | L-alanyl-L-leucine [periplasm] + ATP [cytosol] + Water [cytosol] => ADP [cytosol] + L-alanyl-L-leucine [cytosol] + proton [cytosol] + hydrogenphosphate [cytosol] | several | - | - | -
ALATHRtex: L-alanyl-L-threonine diffusion extracellular to periplasm | L-alanyl-L-threonine [extracellular space] <=> L-alanyl-L-threonine [periplasm] | several | - | - | -
ALATHRabcpp: L-alanyl-L-threonine transport via ABC system, periplasmatic | L-alanyl-L-threonine [periplasm] + ATP [cytosol] + Water [cytosol] => ADP [cytosol] + L-alanyl-L-threonine [cytosol] + proton [cytosol] + hydrogenphosphate [cytosol] | several | - | - | -
ARG_Ltex: L-arginine diffusion extracellular to periplasm | L-arginine [extracellular space] <=> L-arginine [periplasm] | several | - | - | -
r1667pp: Y+Lat2 Utilized Transport, periplasmatic | L-arginine [periplasm] + Ornithine [cytosol] <=> L-arginine [cytosol] + Ornithine [periplasm] | several | - | - | -
ORNabcpp: ornithine transport via ABC system, periplasmatic | ATP [cytosol] + Water [cytosol] + Ornithine [periplasm] => ADP [cytosol] + proton [cytosol] + Ornithine [cytosol] + hydrogenphosphate [cytosol] | several | 3.6.3.21 | - | -
ORNtex: Ornithine diffusion extracellular to periplasm | Ornithine [extracellular space] <=> Ornithine [periplasm] | several | - | - | -
ASN_Ltex: L-asparagine diffusion extracellular to periplasm | L-asparagine [extracellular space] <=> L-asparagine [periplasm] | several | - | - | -
ASNt2rpp: L-asparagine reversible transport via proton symport, periplasmatic | L-asparagine [periplasm] + proton [periplasm] <=> L-asparagine [cytosol] + proton [cytosol] | several | - | - | -
ASP_Ltex: L-aspartate diffusion extracellular to periplasm | L-aspartate [extracellular space] <=> L-aspartate [periplasm] | several | - | - | -
ASPt2_3pp: L-asparate transport via proton symport (3 H), periplasmatic | L-aspartate [periplasm] + 3 proton [periplasm] => L-aspartate [cytosol] + 3 proton [cytosol] | several | - | - | -
ASPt2pp: L-aspartate transport in via proton symport, periplasmatic | L-aspartate [periplasm] + proton [periplasm] => L-aspartate [cytosol] + proton [cytosol] | several | - | - | -
BZAMt2rpp: Benzamide transport via proton symport, periplasm | Benzamide [periplasm] + proton [periplasm] <=> Benzamide [cytosol] + proton [cytosol] | several | - | - | -
BZtepp: beta-glucuronidase reaction product export Benzoate, periplasmatic | benzoate [cytosol] => benzoate [periplasm] | several | - | - | -
BZtex: benzoate diffusion extracellular to periplasm | benzoate [extracellular space] <=> benzoate [periplasm] | several | - | - | -
CA2tex: calcium(2+) diffusion extracellular to periplasm | calcium(2+) [extracellular space] <=> calcium(2+) [periplasm] | several | 3.6.3.8 | - | -
CAt4ipp: Calcium transport via proton antiport, irreversible, periplasmatic | calcium(2+) [periplasm] + proton [cytosol] => calcium(2+) [cytosol] + proton [periplasm] | several | - | - | -
CD2abc1pp: cadmium transport out via ABC system, periplasmatic | ATP [cytosol] + Cadmium [cytosol] + Water [cytosol] => ADP [cytosol] + Cadmium [periplasm] + proton [cytosol] + hydrogenphosphate [cytosol] | several | - | - | -
CD2tex: Cadmium diffusion extracellular to periplasm | Cadmium [extracellular space] <=> Cadmium [periplasm] | several | - | - | -
CGLYtex: L-cysteinylglycine diffusion extracellular to periplasm | L-cysteinylglycine [extracellular space] <=> L-cysteinylglycine [periplasm] | several | - | - | -
CGLYabcpp: L-cysteinylglycine transport via ABC system, periplasmatic | ATP [cytosol] + L-cysteinylglycine [periplasm] + Water [cytosol] => ADP [cytosol] + L-cysteinylglycine [cytosol] + proton [cytosol] + hydrogenphosphate [cytosol] | several | - | - | -
CHOLtex: Choline diffusion extracellular to periplasm | Choline [extracellular space] <=> Choline [periplasm] | several | - | - | -
CHLt2rpp: choline transport via proton symport, reversible, periplasmatic | Choline [periplasm] + proton [periplasm] <=> Choline [cytosol] + proton [cytosol] | several | - | - | -
CLtex: Chloride diffusion extracellular to periplasm | Chloride [extracellular space] <=> Chloride [periplasm] | several | - | - | -
r2137pp: Major Facilitator(MFS) TCDB:2.A.1.14.6, periplasmatic | Chloride [periplasm] <=> Chloride [cytosol] | several | - | - | -
CO2tex: carbon dioxide diffusion extracellular to periplasm | Carbon dioxide [extracellular space] <=> Carbon dioxide [periplasm] | several | - | - | -
CO2tpp: CO2 Transporter via Diffusion, periplasmatic | Carbon dioxide [periplasm] <=> Carbon dioxide [cytosol] | several | - | - | -
COBALT2tex: Co2+ diffusion extracellular to periplasm | Co2+ [extracellular space] <=> Co2+ [periplasm] | several | - | - | -
COBALTt5pp: cobalt transport in/out via permease (no H+), periplasmatic | Co2+ [cytosol] <=> Co2+ [periplasm] | several | - | - | -
CU2tex: Cu2+ diffusion extracellular to periplasm | Cu2+ [extracellular space] <=> Cu2+ [periplasm] | several | - | - | -
Cuabcpp: Copper transport via ABC system, periplasmatic | ATP [cytosol] + Cu2+ [periplasm] + Water [cytosol] => ADP [cytosol] + Cu2+ [cytosol] + proton [cytosol] + hydrogenphosphate [cytosol] | several | - | - | -
Cut1pp: Copper export via ATPase, periplasmatic | ATP [cytosol] + Cu2+ [cytosol] + Water [cytosol] => ADP [cytosol] + Cu2+ [periplasm] + proton [cytosol] + hydrogenphosphate [cytosol] | several | - | - | -
FE2tex: Fe2+ diffusion extracellular to periplasm | Fe2+ [extracellular space] <=> Fe2+ [periplasm] | several | - | - | -
FE2abcpp: iron (II) transport via ABC system, periplasmatic | ATP [cytosol] + Fe2+ [periplasm] + Water [cytosol] => ADP [cytosol] + Fe2+ [cytosol] + proton [cytosol] + hydrogenphosphate [cytosol] | several | - | - | -
FE3tex: Fe3+ diffusion extracellular to periplasm | Fe3+ [extracellular space] <=> Fe3+ [periplasm] | several | - | - | -
FE3abcpp: iron (III) transport via ABC system, periplasmatic | ATP [cytosol] + Fe3+ [periplasm] + Water [cytosol] => ADP [cytosol] + Fe3+ [cytosol] + proton [cytosol] + hydrogenphosphate [cytosol] | several | 3.6.3.30 | - | -
FOLtex: Folate diffusion extracellular to periplasm | Folate [extracellular space] <=> Folate [periplasm] | several | - | - | -
FOLtpp: FOLt, periplasmatic | Folate [periplasm] + proton [periplasm] <=> Folate [cytosol] + proton [cytosol] | several | - | - | -
FUMtex: Fumarate diffusion extracellular to periplasm | Fumarate [extracellular space] <=> Fumarate [periplasm] | several | - | - | -
FUMt2rpp: fumarate reversible transport via symport, periplasmatic | Fumarate [periplasm] + proton [periplasm] <=> Fumarate [cytosol] + proton [cytosol] | several | - | - | -
GLN_Ltex: L-glutamine diffusion extracellular to periplasm | L-glutamine [extracellular space] <=> L-glutamine [periplasm] | several | - | - | -
GLNabcpp: L-glutamine transport via ABC system, periplasmatic | ATP [cytosol] + L-glutamine [periplasm] + Water [cytosol] => ADP [cytosol] + L-glutamine [cytosol] + proton [cytosol] + hydrogenphosphate [cytosol] | several | 3.6.3.21 | - | -
GLU_Dtex: D-Glutamate diffusion extracellular to periplasm | D-Glutamate [extracellular space] <=> D-Glutamate [periplasm] | several | - | - | -
GLU_Dt2rpp: D-glutamate transport in via proton symport, periplasmatic | D-Glutamate [periplasm] + proton [periplasm] <=> D-Glutamate [cytosol] + proton [cytosol] | several | - | - | -
GLU_Ltex: L-glutamate diffusion extracellular to periplasm | L-glutamate [extracellular space] <=> L-glutamate [periplasm] | several | - | - | -
GLUt4rpp: Na+/glutamate symport (reversible), periplasmatic | L-glutamate [periplasm] + Sodium [periplasm] <=> L-glutamate [cytosol] + Sodium [cytosol] | several | - | - | -
GLYASNtex: Glycyl-L-asparagine diffusion extracellular to periplasm | Glycyl-L-asparagine [extracellular space] <=> Glycyl-L-asparagine [periplasm] | several | - | - | -
GLYASNabcpp: Glycyl-L-asparagine transport via ABC system, periplasmatic | ATP [cytosol] + Glycyl-L-asparagine [periplasm] + Water [cytosol] => ADP [cytosol] + Glycyl-L-asparagine [cytosol] + proton [cytosol] + hydrogenphosphate [cytosol] | several | - | - | -
GLYASPtex: Glycyl-L-aspartate diffusion extracellular to periplasm | Glycyl-L-aspartate [extracellular space] <=> Glycyl-L-aspartate [periplasm] | several | - | - | -
GLYASPabcpp: Glycyl-L-aspartate transport via ABC system, periplasmatic | ATP [cytosol] + Glycyl-L-aspartate [periplasm] + Water [cytosol] => ADP [cytosol] + Glycyl-L-aspartate [cytosol] + proton [cytosol] + hydrogenphosphate [cytosol] | several | - | - | -
GLYCYStex: Gly-Cys diffusion extracellular to periplasm | Gly-Cys [extracellular space] <=> Gly-Cys [periplasm] | several | - | - | -
GLYCYSabcpp: Gly-Cys ABC transporter, periplasmatic | ATP [cytosol] + Gly-Cys [periplasm] + Water [cytosol] => ADP [cytosol] + Gly-Cys [cytosol] + proton [cytosol] + hydrogenphosphate [cytosol] | several | - | - | -
GLYGLNtex: Glycyl-L-glutamine diffusion extracellular to periplasm | Glycyl-L-glutamine [extracellular space] <=> Glycyl-L-glutamine [periplasm] | several | - | - | -
GLYGLNabcpp: Glycyl-L-glutamine transport via ABC system, periplasmatic | ATP [cytosol] + Glycyl-L-glutamine [periplasm] + Water [cytosol] => ADP [cytosol] + Glycyl-L-glutamine [cytosol] + proton [cytosol] + hydrogenphosphate [cytosol] | several | - | - | -
GLYGLUtex: Glycyl-L-glutamate diffusion extracellular to periplasm | Glycyl-L-glutamate [extracellular space] <=> Glycyl-L-glutamate [periplasm] | several | - | - | -
GLYGLUabcpp: Glycyl-L-glutamate transport via ABC system, periplasmatic | ATP [cytosol] + Glycyl-L-glutamate [periplasm] + Water [cytosol] => ADP [cytosol] + Glycyl-L-glutamate [cytosol] + proton [cytosol] + hydrogenphosphate [cytosol] | several | - | - | -
GLYLEUtex: Glycylleucine diffusion extracellular to periplasm | Glycylleucine [extracellular space] <=> Glycylleucine [periplasm] | several | - | - | -
GLYLEUPEPT1tcpp: Transport of Glycylleucine by the Apical Pept1 Amino Acid Transporters, periplasmatic | Glycylleucine [periplasm] + proton [periplasm] => Glycylleucine [cytosol] + proton [cytosol] | several | - | - | -
GLYMETtex: Glycyl-L-methionine diffusion extracellular to periplasm | Glycyl-L-methionine [extracellular space] <=> Glycyl-L-methionine [periplasm] | several | - | - | -
GLYMETabcpp: Glycyl-L-methionine transport via ABC system, periplasmatic | ATP [cytosol] + Glycyl-L-methionine [periplasm] + Water [cytosol] => ADP [cytosol] + Glycyl-L-methionine [cytosol] + proton [cytosol] + hydrogenphosphate [cytosol] | several | - | - | -
GLYPHEtex: Glycylphenylalanine diffusion extracellular to periplasm | Glycylphenylalanine [extracellular space] <=> Glycylphenylalanine [periplasm] | several | - | - | -
GLYPHEabcpp: Glycyl-L-phenylalanine transport via ABC system, periplasmatic | ATP [cytosol] + Glycylphenylalanine [periplasm] + Water [cytosol] => ADP [cytosol] + Glycylphenylalanine [cytosol] + proton [cytosol] + hydrogenphosphate [cytosol] | several | - | - | -
GLYPROtex: Glycylproline diffusion extracellular to periplasm | Glycylproline [extracellular space] <=> Glycylproline [periplasm] | several | - | - | -
GLYPROabcpp: Glycyl-L-proline transport via ABC system, periplasmatic | ATP [cytosol] + Glycylproline [periplasm] + Water [cytosol] => ADP [cytosol] + Glycylproline [cytosol] + proton [cytosol] + hydrogenphosphate [cytosol] | several | - | - | -
GLYTYRtex: Glycyl-L-tyrosine diffusion extracellular to periplasm | Glycyl-L-tyrosine [extracellular space] <=> Glycyl-L-tyrosine [periplasm] | several | - | - | -
GLYTYRabcpp: Glycyl-L-tyrosine transport via ABC system, periplasmatic | ATP [cytosol] + Glycyl-L-tyrosine [periplasm] + Water [cytosol] => ADP [cytosol] + Glycyl-L-tyrosine [cytosol] + proton [cytosol] + hydrogenphosphate [cytosol] | several | - | - | -
GSNtex: Guanosine diffusion extracellular to periplasm | Guanosine [extracellular space] <=> Guanosine [periplasm] | several | - | - | -
GSNt2pp: guanosine transport in via proton symport, periplasmatic | Guanosine [periplasm] + proton [periplasm] => Guanosine [cytosol] + proton [cytosol] | several | - | - | -
H2Otex: Water diffusion extracellular to periplasm | Water [extracellular space] <=> Water [periplasm] | several | - | - | -
H2Otpp: H2O Transport via Diffusion, periplasmatic | Water [periplasm] <=> Water [cytosol] | several | - | - | -
HG2abcpp: Mercury (Hg+2) ABC transporter, periplasmatic | ATP [cytosol] + Water [cytosol] + Hg2+ [cytosol] => ADP [cytosol] + proton [cytosol] + Hg2+ [periplasm] + hydrogenphosphate [cytosol] | several | - | - | -
HG2tex: Hg2+ diffusion extracellular to periplasm | Hg2+ [extracellular space] <=> Hg2+ [periplasm] | several | - | - | -
HIS_Ltex: L-histidine diffusion extracellular to periplasm | L-histidine [extracellular space] <=> L-histidine [periplasm] | several | - | - | -
HISt2rpp: L-histidine reversible transport via proton symport, periplasmatic | proton [periplasm] + L-histidine [periplasm] <=> proton [cytosol] + L-histidine [cytosol] | several | - | - | -
HXANtex: Hypoxanthine diffusion extracellular to periplasm | Hypoxanthine [extracellular space] <=> Hypoxanthine [periplasm] | several | - | - | -
HYXNtpp: Hypoxanthine Transport, periplasmatic | Hypoxanthine [periplasm] <=> Hypoxanthine [cytosol] | several | - | - | -
Htex: proton diffusion extracellular to periplasm | proton [extracellular space] <=> proton [periplasm] | several | - | - | -
ILE_Ltex: L-isoleucine diffusion extracellular to periplasm | L-isoleucine [extracellular space] <=> L-isoleucine [periplasm] | several | - | - | -
ILEt2rpp: L-isoleucine reversible transport via proton symport, periplasmatic | proton [periplasm] + L-isoleucine [periplasm] <=> proton [cytosol] + L-isoleucine [cytosol] | several | - | - | -
Ktex: potassium diffusion extracellular to periplasm | potassium [extracellular space] <=> potassium [periplasm] | several | - | - | -
Kt1rpp: potassium transport via uniport reversible (facilitated diffusion), periplasmatic | potassium [periplasm] <=> potassium [cytosol] | several | - | - | -
Kt3pp: potassium proton antiporter irreversible, periplasmatic | proton [periplasm] + potassium [cytosol] => proton [cytosol] + potassium [periplasm] | several | - | - | -
LEU_Ltex: L-leucine diffusion extracellular to periplasm | L-leucine [extracellular space] <=> L-leucine [periplasm] | several | - | - | -
LEUt2rpp: L-leucine reversible transport via proton symport, periplasmatic | proton [periplasm] + L-leucine [periplasm] <=> proton [cytosol] + L-leucine [cytosol] | several | - | - | -
LYS_Ltex: L-lysine diffusion extracellular to periplasm | L-lysine [extracellular space] <=> L-lysine [periplasm] | several | - | - | -
LYSabcpp: L-lysine transport via ABC system, periplasmatic | ATP [cytosol] + Water [cytosol] + L-lysine [periplasm] => ADP [cytosol] + proton [cytosol] + L-lysine [cytosol] + hydrogenphosphate [cytosol] | several | 3.6.3.21 | - | -
MAL_Ltex: (S)-malate(2-) diffusion extracellular to periplasm | L-malate [extracellular space] <=> L-malate [periplasm] | several | - | - | -
MALNAtpp: na1[c]/malate symporter, periplasmatic | L-malate [periplasm] + Sodium [periplasm] <=> L-malate [cytosol] + Sodium [cytosol] | several | - | - | -
MALt2rpp: L-malate reversible transport via proton symport, periplasmatic | proton [periplasm] + L-malate [periplasm] <=> proton [cytosol] + L-malate [cytosol] | several | - | - | -
METALAtex: L-methionyl-L-alanine diffusion extracellular to periplasm | L-methionyl-L-alanine [extracellular space] <=> L-methionyl-L-alanine [periplasm] | several | - | - | -
METALAabcpp: L-methionyl-L-alanine transport via ABC system, periplasmatic | ATP [cytosol] + Water [cytosol] + L-methionyl-L-alanine [periplasm] => ADP [cytosol] + proton [cytosol] + L-methionyl-L-alanine [cytosol] + hydrogenphosphate [cytosol] | several | - | - | -
METSOX_R_Ltex: L-methionine-R-sulfoxide diffusion extracellular to periplasm | L-methionine-R-sulfoxide [extracellular space] <=> L-methionine-R-sulfoxide [periplasm] | several | - | - | -
METSOX2abcpp: L-methionine R-oxide transport via ABC system, periplasmatic | ATP [cytosol] + Water [cytosol] + L-methionine-R-sulfoxide [periplasm] => ADP [cytosol] + proton [cytosol] + L-methionine-R-sulfoxide [cytosol] + hydrogenphosphate [cytosol] | several | - | - | -
METSOX_S_Ltex: L-Methionine Sulfoxide diffusion extracellular to periplasm | L-Methionine Sulfoxide [extracellular space] <=> L-Methionine Sulfoxide [periplasm] | several | - | - | -
METSOX1abcpp: L-methionine S-oxide transport via ABC system, periplasmatic | ATP [cytosol] + Water [cytosol] + L-Methionine Sulfoxide [periplasm] => ADP [cytosol] + proton [cytosol] + L-Methionine Sulfoxide [cytosol] + hydrogenphosphate [cytosol] | several | - | - | -
MET_Dtex: D-Methionine diffusion extracellular to periplasm | D-Methionine [extracellular space] <=> D-Methionine [periplasm] | several | - | - | -
METDabcpp: D-methionine transport via ABC system, periplasmatic | ATP [cytosol] + Water [cytosol] + D-Methionine [periplasm] => ADP [cytosol] + proton [cytosol] + D-Methionine [cytosol] + hydrogenphosphate [cytosol] | several | - | - | -
MET_Ltex: L-methionine diffusion extracellular to periplasm | L-methionine [extracellular space] <=> L-methionine [periplasm] | several | - | - | -
METabcpp: L-methionine transport via ABC system, periplasmatic | ATP [cytosol] + Water [cytosol] + L-methionine [periplasm] => ADP [cytosol] + proton [cytosol] + L-methionine [cytosol] + hydrogenphosphate [cytosol] | several | - | - | -
MG2tex: magnesium diffusion extracellular to periplasm | magnesium [extracellular space] <=> magnesium [periplasm] | several | - | - | -
MG2abcpp: magnesium transport via ABC system, periplasmatic | ATP [cytosol] + Water [cytosol] + magnesium [periplasm] => ADP [cytosol] + proton [cytosol] + magnesium [cytosol] + hydrogenphosphate [cytosol] | several | - | - | -
MN2tex: Mn2+ diffusion extracellular to periplasm | Mn2+ [extracellular space] <=> Mn2+ [periplasm] | several | - | - | -
MNt2pp: manganese transport in via proton symport, periplasmatic | proton [periplasm] + Mn2+ [periplasm] => proton [cytosol] + Mn2+ [cytosol] | several | - | - | -
MQN7tex: Menaquinone 7 diffusion extracellular to periplasm | Menaquinone 7 [extracellular space] <=> Menaquinone 7 [periplasm] | several | - | - | -
MK7tepp: Menaquinone secretion (menaquinone 7), periplasmatic | Menaquinone 7 [periplasm] => Menaquinone 7 [cytosol] | several | - | - | -
NA1tex: Sodium diffusion extracellular to periplasm | Sodium [extracellular space] <=> Sodium [periplasm] | several | - | - | -
NACt2rpp: Nicotinic acid transport by proton symport reversible, periplasmatic | proton [cytosol] + Nicotinate [cytosol] <=> proton [periplasm] + Nicotinate [periplasm] | several | - | - | -
NACtex: Nicotinate diffusion extracellular to periplasm | Nicotinate [extracellular space] <=> Nicotinate [periplasm] | several | - | - | -
NAt3pp: sodium transport out via proton antiport, periplasmatic | proton [periplasm] + Sodium [cytosol] => proton [cytosol] + Sodium [periplasm] | several | - | - | -
NH4tbpp: Transport of Ammonium ion, periplasmatic | Ammonium [periplasm] <=> Ammonium [cytosol] | several | - | - | -
NH4tex: Ammonium diffusion extracellular to periplasm | Ammonium [extracellular space] <=> Ammonium [periplasm] | several | - | - | -
O2t5ipp: O2 transport in via diffusion, periplasmatic | O2 [periplasm] => O2 [cytosol] | several | - | - | -
O2tex: O2 diffusion extracellular to periplasm | O2 [extracellular space] <=> O2 [periplasm] | several | - | - | -
OCDCAtex: octadecanoate (n-C18:0) diffusion extracellular to periplasm | octadecanoate (n-C18:0) [extracellular space] <=> octadecanoate (n-C18:0) [periplasm] | several | - | - | -
OCDCAt2pp: Octadecanoate transport via proton symport, periplasmatic | proton [periplasm] + octadecanoate (n-C18:0) [periplasm] => proton [cytosol] + octadecanoate (n-C18:0) [cytosol] | several | - | - | -
PBtex: Lead diffusion extracellular to periplasm | Lead [extracellular space] <=> Lead [periplasm] | several | - | - | -
PBtpp: Lead (Pb+2) ABC transporter, periplasmatic | ATP [cytosol] + Water [cytosol] + Lead [cytosol] => ADP [cytosol] + proton [cytosol] + Lead [periplasm] + hydrogenphosphate [cytosol] | several | - | - | -
PHEMEtex: Protoheme diffusion extracellular to periplasm | Protoheme [extracellular space] <=> Protoheme [periplasm] | several | - | - | -
HEMEtipp: Heme transport via ABC system, periplasmatic | ATP [cytosol] + Water [cytosol] + Protoheme [periplasm] => ADP [cytosol] + proton [cytosol] + Protoheme [cytosol] + hydrogenphosphate [cytosol] | several | - | - | -
PHE_Ltex: L-phenylalanine diffusion extracellular to periplasm | L-phenylalanine [extracellular space] <=> L-phenylalanine [periplasm] | several | - | - | -
PHEt2rpp: L-phenylalanine reversible transport via proton symport, periplasmatic | proton [periplasm] + L-phenylalanine [periplasm] <=> proton [cytosol] + L-phenylalanine [cytosol] | several | - | - | -
PIabcpp: phosphate transport via ABC system, periplasmatic | ATP [cytosol] + Water [cytosol] + hydrogenphosphate [periplasm] => ADP [cytosol] + proton [cytosol] + 2 hydrogenphosphate [cytosol] | several | - | - | -
PIt6bpp: Transport of Orthophosphate, periplasmatic | proton [periplasm] + hydrogenphosphate [periplasm] <=> proton [cytosol] + hydrogenphosphate [cytosol] | several | - | - | -
PItex: hydrogenphosphate diffusion extracellular to periplasm | hydrogenphosphate [extracellular space] <=> hydrogenphosphate [periplasm] | several | - | - | -
PPIt2epp: Diphosphate export via proton symport, periplasmatic | proton [cytosol] + Diphosphate [cytosol] => proton [periplasm] + Diphosphate [periplasm] | several | - | - | -
PPItex: Diphosphate diffusion extracellular to periplasm | Diphosphate [extracellular space] <=> Diphosphate [periplasm] | several | - | - | -
PRO_Ltex: L-proline diffusion extracellular to periplasm | L-proline [extracellular space] <=> L-proline [periplasm] | several | - | - | -
PROt4rpp: proline transporter, periplasmatic | Sodium [periplasm] + L-proline [periplasm] <=> Sodium [cytosol] + L-proline [cytosol] | several | - | - | -
RIBFLVtex: Riboflavin diffusion extracellular to periplasm | Riboflavin [extracellular space] <=> Riboflavin [periplasm] | several | - | - | -
RIBFLVt2rpp: riboflavin transport in via proton symport reversible, periplasmatic | proton [periplasm] + Riboflavin [periplasm] <=> proton [cytosol] + Riboflavin [cytosol] | several | - | - | -
SER_Ltex: L-serine diffusion extracellular to periplasm | L-serine [extracellular space] <=> L-serine [periplasm] | several | - | - | -
SERt2rpp: L-serine reversible transport via proton symport, periplasmatic | proton [periplasm] + L-serine [periplasm] <=> proton [cytosol] + L-serine [cytosol] | several | - | - | -
SO4tex: sulfate diffusion extracellular to periplasm | sulfate [extracellular space] <=> sulfate [periplasm] | several | - | - | -
SO4t2pp: sulfate transport in via proton symport, periplasmatic | proton [periplasm] + sulfate [periplasm] <=> proton [cytosol] + sulfate [cytosol] | several | - | - | -
SPMDtex: Spermidine diffusion extracellular to periplasm | Spermidine [extracellular space] <=> Spermidine [periplasm] | several | - | - | -
SPMDabcpp: spermidine transport via ABC system, periplasmatic | ATP [cytosol] + Water [cytosol] + Spermidine [periplasm] => ADP [cytosol] + proton [cytosol] + hydrogenphosphate [cytosol] + Spermidine [cytosol] | several | 3.6.3.31 | - | -
SUCCtex: Succinate diffusion extracellular to periplasm | Succinate [extracellular space] <=> Succinate [periplasm] | several | - | - | -
SUCCt2_3pp: Succintate transport via proton symport (3 H), periplasmatic | 3 proton [periplasm] + Succinate [periplasm] => 3 proton [cytosol] + Succinate [cytosol] | several | - | - | -
SUCCt2rpp: succinate transport via proton symport, periplasmatic | proton [periplasm] + Succinate [periplasm] <=> proton [cytosol] + Succinate [cytosol] | several | - | - | -
THYMDtex: Thymidine diffusion extracellular to periplasm | Thymidine [extracellular space] <=> Thymidine [periplasm] | several | - | - | -
THMDt2rpp: Thymidine Transport in via Proton Symport Reversible, periplasmatic | proton [periplasm] + Thymidine [periplasm] <=> proton [cytosol] + Thymidine [cytosol] | several | - | - | -
TMAOtex: Trimethylamine N-oxide diffusion extracellular to periplasm | Trimethylamine N-oxide [extracellular space] <=> Trimethylamine N-oxide [periplasm] | several | - | - | -
TMAtex: trimethylamine diffusion extracellular to periplasm | trimethylamine [extracellular space] <=> trimethylamine [periplasm] | several | - | - | -
TTDCAtex: tetradecanoate (n-C14:0) diffusion extracellular to periplasm | tetradecanoate (n-C14:0) [extracellular space] <=> tetradecanoate (n-C14:0) [periplasm] | several | - | - | -
TTDCAt2pp: Tetradecanoate transport via proton symport, periplasmatic | proton [periplasm] + tetradecanoate (n-C14:0) [periplasm] => proton [cytosol] + tetradecanoate (n-C14:0) [cytosol] | several | - | - | -
TYR_Ltex: L-tyrosine diffusion extracellular to periplasm | L-tyrosine [extracellular space] <=> L-tyrosine [periplasm] | several | - | - | -
TYRt2rpp: L-tyrosine reversible transport via proton symport, periplasmatic | proton [periplasm] + L-tyrosine [periplasm] <=> proton [cytosol] + L-tyrosine [cytosol] | several | - | - | -
URAtex: uracil diffusion extracellular to periplasm | uracil [extracellular space] <=> uracil [periplasm] | several | - | - | -
URAt2rpp: uracil transport in via proton symport reversible, periplasmatic | proton [periplasm] + uracil [periplasm] <=> proton [cytosol] + uracil [cytosol] | several | - | - | -
VAL_Ltex: L-valine diffusion extracellular to periplasm | L-valine [extracellular space] <=> L-valine [periplasm] | several | - | - | -
VALt2rpp: L-valine reversible transport via proton symport, periplasmatic | proton [periplasm] + L-valine [periplasm] <=> proton [cytosol] + L-valine [cytosol] | several | - | - | -
ZN2tex: Zinc diffusion extracellular to periplasm | Zinc [extracellular space] <=> Zinc [periplasm] | several | - | - | -
ZNabcpp: zinc transport via ABC system, periplasmatic | ATP [cytosol] + Water [cytosol] + Zinc [periplasm] => ADP [cytosol] + proton [cytosol] + hydrogenphosphate [cytosol] + Zinc [cytosol] | several | 3.6.3.5 | - | -